One subsystem of AGORA2 Escherichia coli H736, a genome-scale metabolic model of Escherichia coli H736, version 2.01: 30 reactions and 29 genes.

1. 3-deoxy-D-manno-octulosonic-acid 8-phosphate synthease, reversible, EC 2.5.1.55
   D-Arabinose 5-phosphate + Water + Phosphoenolpyruvate <=> 3-Deoxy-D-manno-octulosonate 8-phosphate + hydrogenphosphate  (cytosol)
   Genes: ECHG_RS15155
   MetaNetX MNXR3176

2. 3-deoxy-manno-octulosonate-8-phosphatase, EC 3.1.3.45
   Water + 3-Deoxy-D-manno-octulosonate 8-phosphate => 3-Deoxy-D-manno-2-octulosonate + hydrogenphosphate  (cytosol)
   Genes: ECHG_RS05275
   MetaNetX MNXR3175

3. 3-deoxy-manno-octulosonate cytidylyltransferase, EC 2.7.7.38
   CTP + 3-Deoxy-D-manno-2-octulosonate => CMP-3-deoxy-D-manno-octulosonate + Diphosphate  (cytosol)
   Genes: (ECHG_RS16550 or WP_000011603.1) or (ECHG_RS14105 or WP_000922446.1 or ECHG_RS20340)
   MetaNetX MNXR69298

4. 3-deoxy-D-manno-octulosonic acid transferase, EC 2.4.99.13
   CMP-3-deoxy-D-manno-octulosonate + KDO-lipid IV(A) <=> CMP + proton + KDO(2)-lipid IV(A)  (cytosol)
   MetaNetX MNXR3620

5. Endotoxin Synthesis (lauroyl transferase), EC 2.3.1.-
   Dodecanoyl-ACP (n-C12:0ACP) + KDO(2)-lipid IV(A) => acyl carrier protein + KDO(2)-lipid IV(A) with laurate  (cytosol)
   Genes: ECHG_RS15865 or ECHG_RS09465
   MetaNetX MNXR37169

6. Endotoxin Synthesis (myristoyl transferase), EC 2.3.1.-
   KDO(2)-lipid IV(A) with laurate + Myristoyl-ACP (n-C14:0ACP) => acyl carrier protein + KDO(2)-lipid (A)  (cytosol)
   MetaNetX MNXR26675

7. heptosyltransferase I (LPS core synthesis), EC 2.4.1.-
   ADP-L-glycero-D-manno-heptose + KDO(2)-lipid (A) => ADP + proton + heptosyl-kdo2-lipidA  (cytosol)
   Genes: ECHG_RS03230
   MetaNetX MNXR2941

8. heptosyltransferase II (LPS core synthesis), EC 2.4.1.-
   ADP-L-glycero-D-manno-heptose + heptosyl-kdo2-lipidA => ADP + proton + heptosyl-heptosyl-kdo2-lipidA  (cytosol)
   Genes: ECHG_RS03235
   MetaNetX MNXR2942

9. LPS heptose kinase I (LPS core synthesis), EC 2.7.1.166
   ATP + heptosyl-heptosyl-kdo2-lipidA => ADP + proton + phospho-heptosyl-heptosyl-kdo2-lipidA  (cytosol)
   Genes: ECHG_RS03190
   MetaNetX MNXR69227

10. heptosyltransferase III (LPS core synthesis), EC 2.4.1.-
   ADP-L-glycero-D-manno-heptose + phospho-heptosyl-heptosyl-kdo2-lipidA => ADP + proton + heptosyl-phospho-heptosyl-heptosyl-kdo2-lipidA  (cytosol)
   Genes: ECHG_RS03180
   MetaNetX MNXR83108

11. LPS heptose kinase II (LPS core synthesis), EC 2.7.1.167
   ATP + heptosyl-phospho-heptosyl-heptosyl-kdo2-lipidA => ADP + proton + phospho-heptosyl-phospho-heptosyl-heptosyl-kdo2-lipidA  (cytosol)
   Genes: ECHG_RS03215
   MetaNetX MNXR69228

12. 3-deoxy-D-manno-octulosonic acid transferase III (LPS core biosynthesis), EC 2.4.99.12
   CMP-3-deoxy-D-manno-octulosonate + phospho-heptosyl-phospho-heptosyl-heptosyl-kdo2-lipidA => CMP + proton + kdo-phospho-heptosyl-phospho-heptosyl-heptosyl-kdo2-lipidA  (cytosol)
   Genes: ECHG_RS03220
   MetaNetX MNXR69478

13. rhamnosyltransferase I (LPS core biosynthesis), EC 2.4.1.-
   dTDP-L-rhamnose + kdo-phospho-heptosyl-phospho-heptosyl-heptosyl-kdo2-lipidA => dTDP + proton + inner core oligosaccharide lipid A (E coli)  (cytosol)
   MetaNetX MNXR94267

14. glucosyltransferase I (LPS core synthesis), EC 2.4.1.-
   inner core oligosaccharide lipid A (E coli) + UDPglucose => glucosyl-inner core oligosaccharide lipid A + proton + UDP  (cytosol)
   Genes: ECHG_RS03185
   MetaNetX MNXR94192

15. galactosyltransferase I (LPS core synthesis), EC 2.4.1.-
   glucosyl-inner core oligosaccharide lipid A + UDPglucose => galactosyl-glucosyl-inner core oligosaccharide lipid A + proton + UDP  (cytosol)
   Genes: ECHG_RS03200
   MetaNetX MNXR69104

16. glucosyltransferase II (LPS core synthesis), EC 2.4.1.-
   galactosyl-glucosyl-inner core oligosaccharide lipid A + UDPglucose => glucosyl-galactosyl-glucosyl-inner core oligosaccharide lipid A + proton + UDP  (cytosol)
   Genes: ECHG_RS03195
   MetaNetX MNXR69158

17. glucosyltransferase III (LPS core synthesis), EC 2.4.1.-
   glucosyl-galactosyl-glucosyl-inner core oligosaccharide lipid A + UDPglucose => glucosyl-glucosyl-galactosyl-glucosyl-inner core oligosaccharide lipid A + proton + UDP  (cytosol)
   MetaNetX MNXR69159

18. heptosyltransferase IV (LPS core synthesis), EC 2.4.1.56
   ADP-L-glycero-D-manno-heptose + glucosyl-glucosyl-galactosyl-glucosyl-inner core oligosaccharide lipid A => ADP + core oligosaccharide lipid A + proton  (cytosol)
   Genes: ECHG_RS0123315
   MetaNetX MNXR83109

19. 3-deoxy-D-manno-octulosonic acid transferase, EC 2.4.99.12
   CMP-3-deoxy-D-manno-octulosonate + 2,3,23-Tetrakis(beta-hydroxymyristoyl)-D-glucosaminyl-1,6-beta-D-glucosamine 1,4-bisphosphate => CMP + proton + KDO-lipid IV(A)  (cytosol)
   MetaNetX MNXR3619

20. sedoheptulose 7-phosphate isomerase (reversible), EC 5.3.1.-
   Sedoheptulose 7-phosphate <=> D-Glycero-D-manno-heptose 7-phosphate  (cytosol)
   MetaNetX MNXR19002

21. D-glycero-D-manno-heptose 7-phosphate kinase, EC 2.7.1.167, 2.7.7.70
   ATP + D-Glycero-D-manno-heptose 7-phosphate => ADP + D-Glycero-D-manno-heptose 1,7-bisphosphate + proton  (cytosol)
   MetaNetX MNXR58824

22. D-glycero-D-manno-heptose 1,7-bisphosphate phosphatase, EC 3.1.3.82, 3.1.3.83
   D-Glycero-D-manno-heptose 1,7-bisphosphate + Water => D-Glycero-D-manno-heptose 1-phosphate + hydrogenphosphate  (cytosol)
   Genes: ECHG_RS20210
   MetaNetX MNXR2786

23. D-glycero-D-manno-hepose 1-phosphate adenyltransferase, EC 2.7.1.167, 2.7.7.70
   ATP + D-Glycero-D-manno-heptose 1-phosphate + proton => ADP-D-glycero-D-manno-heptose + Diphosphate  (cytosol)
   MetaNetX MNXR74523

24. ADP-D-glycero-D-manno-heptose epimerase, EC 5.1.3.20
   ADP-D-glycero-D-manno-heptose => ADP-L-glycero-D-manno-heptose  (cytosol)
   Genes: ECHG_RS03240
   MetaNetX MNXR74422

25. dTDP-4-dehydrorhamnose reductase, reversible, EC 1.1.1.133
   dTDP-4-dehydro-6-deoxy-L-mannose(2-) + proton + Nicotinamide adenine dinucleotide phosphate - reduced <=> dTDP-L-rhamnose + Nicotinamide adenine dinucleotide phosphate  (cytosol)
   MetaNetX MNXR69950

26. UDP-3-O-acetylglucosamine deacetylase, EC 3.5.1.108
   Water + UDP-3-O-(3-hydroxytetradecanoyl)-N-acetylglucosamine => Acetate + UDP-3-O-(3-hydroxytetradecanoyl)-D-glucosamine  (cytosol)
   Genes: WP_000595482.1 or ECHG_RS20720
   MetaNetX MNXR56025

27. UDP-3-O-(3-hydroxymyristoyl)glucosamine acyltransferase, EC 2.3.1.191
   (R)-3-Hydroxytetradecanoyl-[acyl-carrier protein] + UDP-3-O-(3-hydroxytetradecanoyl)-D-glucosamine => acyl carrier protein + proton + UDP-2,3-bis(3-hydroxytetradecanoyl)glucosamine  (cytosol)
   Genes: ECHG_RS20320
   MetaNetX MNXR38093

28. Lipid A disaccaride synthase, EC 2.4.1.182
   2,3-Bis(3-hydroxytetradecanoyl)-beta-D-glucosaminyl 1-phosphate + UDP-2,3-bis(3-hydroxytetradecanoyl)glucosamine => proton + Lipid A Disaccharide + UDP  (cytosol)
   Genes: ECHG_RS20305 or WP_000139654.1
   MetaNetX MNXR55674

29. Tetraacyldisaccharide 4kinase, EC 2.7.1.130
   ATP + Lipid A Disaccharide => ADP + proton + 2,3,23-Tetrakis(beta-hydroxymyristoyl)-D-glucosaminyl-1,6-beta-D-glucosamine 1,4-bisphosphate  (cytosol)
   Genes: WP_000570539.1 or ECHG_RS16565
   MetaNetX MNXR5010

30. UDP-sugar hydrolase, EC 3.6.1.45
   Water + UDP-2,3-bis(3-hydroxytetradecanoyl)glucosamine => 2 proton + 2,3-Bis(3-hydroxytetradecanoyl)-beta-D-glucosaminyl 1-phosphate + UMP  (cytosol)
   Genes: ECHG_RS18480
   MetaNetX MNXR5314

Subsystem: Lipopolysaccharide biosynthesis